Pathway: Protein export - Exiguobacterium sp. Helios
KEGG pathway exh03060
Organism: Exiguobacterium sp. Helios (Prokaryotes > Bacteria > Bacilli > Exiguobacterium)
Derived from the reference map by orthology, which does not show that the pathway is active here.
Only part of this genome's gene assignments is listed here.
Class: Genetic Information Processing > Folding, sorting and degradation

Genes:
  secA (HNY42_13915): preprotein translocase subunit SecA [K03070; EC 7.4.2.8]
  secA (HNY42_14170): preprotein translocase subunit SecA [K03070; EC 7.4.2.8]
  secE (HNY42_01880): preprotein translocase subunit SecE [K03073]
  secG (HNY42_13650): preprotein translocase subunit SecG [K03075]
  secY (HNY42_02055): preprotein translocase subunit SecY [K03076]
  lepB (HNY42_11275): signal peptidase I [K03100; EC 3.4.21.89]
  lspA (HNY42_11545): signal peptidase II [K03101; EC 3.4.23.36]
  ffh (HNY42_11300): signal recognition particle subunit SRP54 [K03106; EC 3.6.5.4]
  ftsY (HNY42_11310): fused signal recognition particle receptor [K03110]
  tatC (HNY42_15630): sec-independent protein translocase protein TatC [K03118]
  yajC (HNY42_12255): preprotein translocase subunit YajC [K03210]
  yidC (HNY42_01270): YidC/Oxa1 family membrane protein insertase [K03217]
  secD (HNY42_12250): SecD/SecF fusion protein [K12257]
